Alanine, aspartate and glutamate metabolism - Paenibacillus sp. FSL R5-0345
KEGG pathway paef00250
Organism: Paenibacillus sp. FSL R5-0345 (Prokaryotes > Bacteria > Bacilli > Paenibacillus)
Projected from a reference pathway through KEGG orthologs, so not all of it need apply to this organism.
Class: Metabolism > Amino acid metabolism

Reactions
- L-Glutamate <=> Ammonia + 2-Oxoglutarate. L-Glutamate + NADP+ + H2O <=> 2-Oxoglutarate + Ammonia + NADPH + H+ (R00248, EC 1.4.1.13, 1.4.1.4). Catalysed by glutamate dehydrogenase (NADP+): R50345_29575; glutamate synthase (NADPH) large chain: R50345_04730; glutamate synthase (NADPH) small chain: R50345_16900, R50345_01595.
- L-Glutamine + 2-Oxoglutarate => L-Glutamate. 2 L-Glutamate + NADP+ <=> L-Glutamine + 2-Oxoglutarate + NADPH + H+ (R00114, EC 1.4.1.13). Catalysed by glutamate synthase (NADPH) large chain: R50345_04730; glutamate synthase (NADPH) small chain: R50345_16900, R50345_01595.
- L-Glutamate => L-Glutamine. ATP + L-Glutamate + Ammonia <=> ADP + Orthophosphate + L-Glutamine (R00253, EC 6.3.1.2). Catalysed by glutamine synthetase: R50345_17095, R50345_08620.
- L-Glutamine => Ammonia + L-Glutamate. L-Glutamine + H2O <=> L-Glutamate + Ammonia (R00256, EC 3.5.1.2, 6.3.5.5). Catalysed by carbamoyl-phosphate synthase large subunit: R50345_22940; phosphoribosylformylglycinamidine synthase subunit PurQ / glutaminase: R50345_03225.
- L-Glutamine => Carbamoyl phosphate. 2 ATP + L-Glutamine + HCO3- + H2O <=> 2 ADP + Orthophosphate + L-Glutamate + Carbamoyl phosphate (R00575, EC 6.3.5.5). Catalysed by carbamoyl-phosphate synthase large subunit: R50345_22940.
- 2-Oxoglutaramate => 2-Oxoglutarate. 2-Oxoglutaramate + H2O <=> 2-Oxoglutarate + Ammonia (R00269, EC 3.5.1.3). Catalysed by omega-amidase: R50345_02700.
- L-Glutamine => D-Glucosamine 6-phosphate. L-Glutamine + D-Fructose 6-phosphate <=> L-Glutamate + D-Glucosamine 6-phosphate (R00768, EC 2.6.1.16). Catalysed by glutamine---fructose-6-phosphate transaminase (isomerizing): R50345_27415.
- L-Glutamine => 5-Phosphoribosylamine. 5-Phosphoribosylamine + Diphosphate + L-Glutamate <=> L-Glutamine + 5-Phospho-alpha-D-ribose 1-diphosphate + H2O (R01072, EC 2.4.2.14). Catalysed by amidophosphoribosyltransferase: R50345_03235.
- Pyruvate => L-Alanine. L-Alanine + NAD+ + H2O <=> Pyruvate + Ammonia + NADH + H+ (R00396, EC 1.4.1.1). Catalysed by alanine dehydrogenase: R50345_01320.
- L-Alanine => Pyruvate. L-Alanine + Glyoxylate <=> Pyruvate + Glycine (R00369, EC 2.6.1.44). Catalysed by alanine-glyoxylate transaminase / (R)-3-amino-2-methylpropionate-pyruvate transaminase: R50345_02405.
- 2-Oxosuccinamate => Oxaloacetate. 2-Oxosuccinamate + H2O <=> Oxaloacetate + Ammonia (R00348, EC 3.5.1.3). Catalysed by omega-amidase: R50345_02700.
- L-Aspartate => Oxaloacetate. L-Aspartate + H2O + Oxygen <=> Oxaloacetate + Ammonia + Hydrogen peroxide (R00357, EC 1.4.3.16). Catalysed by L-aspartate oxidase: R50345_00370.
- L-Asparagine => L-Aspartate. L-Asparagine + H2O <=> L-Aspartate + Ammonia (R00485, EC 3.5.1.1). Catalysed by L-asparaginase: R50345_14235.
- L-Aspartate => Fumarate. L-Aspartate <=> Fumarate + Ammonia (R00490, EC 4.3.1.1). Catalysed by aspartate ammonia-lyase: aspA (R50345_18290).
- L-Aspartate <=> L-Asparagine. ATP + L-Aspartate + L-Glutamine + H2O <=> AMP + Diphosphate + L-Asparagine + L-Glutamate (R00578, EC 6.3.5.4). Catalysed by asparagine synthase (glutamine-hydrolysing): R50345_16220, R50345_24635.
- L-Aspartate => N6-(1,2-Dicarboxyethyl)-AMP. GTP + IMP + L-Aspartate <=> GDP + Orthophosphate + N6-(1,2-Dicarboxyethyl)-AMP (R01135, EC 6.3.4.4). Catalysed by adenylosuccinate synthase: R50345_30655, R50345_13200.
- N6-(1,2-Dicarboxyethyl)-AMP => Fumarate. N6-(1,2-Dicarboxyethyl)-AMP <=> Fumarate + AMP (R01083, EC 4.3.2.2). Catalysed by adenylosuccinate lyase: R50345_03210.
- L-Aspartate => N-Carbamoyl-L-aspartate. Carbamoyl phosphate + L-Aspartate <=> Orthophosphate + N-Carbamoyl-L-aspartate (R01397, EC 2.1.3.2). Catalysed by aspartate carbamoyltransferase catalytic subunit: R50345_22955.
- L-Aspartate => N-(L-Arginino)succinate. ATP + L-Citrulline + L-Aspartate <=> AMP + Diphosphate + N-(L-Arginino)succinate (R01954, EC 6.3.4.5). Catalysed by argininosuccinate synthase: R50345_28490.
- N-(L-Arginino)succinate => Fumarate. N-(L-Arginino)succinate <=> Fumarate + L-Arginine (R01086, EC 4.3.2.1). Catalysed by argininosuccinate lyase: R50345_28485.
